Path2Models BMID000000140793: Glucosinolate biosynthesis
Organism: Methylibium petroleiphilum (strain PM1)
3 reactions and 3 genes.
The model assigns no subsystems; reactions are grouped by the KEGG pathway of their KEGG reaction, so a group may be only a fragment of its pathway. Arrows are two-way because the pipeline did not curate directions.

reaction | equation | compartment | EC | gene rule | PMID
L-Valine:2-oxoglutarate aminotransferase | 3-methyl-2-oxobutanoate + L-glutamate <=> L-valine zwitterion + 2-oxoglutarate | intracellular | 2.6.1.42, 2.6.1.6 | Mpe_A3552 or Mpe_A1540 or MetaCyc_GHBE_3597_MONOMER | -
L-Isoleucine:2-oxoglutarate aminotransferase | 2-oxoglutarate + L-isoleucine zwitterion <=> (S)-3-methyl-2-oxovalerate + L-glutamate | intracellular | 2.6.1.42, 2.6.1.67 | Mpe_A3552 or MetaCyc_GHBE_3597_MONOMER | -
L-Leucine:2-oxoglutarate aminotransferase | 4-methyl-2-oxopentanoate + L-glutamate <=> L-leucine zwitterion + 2-oxoglutarate | intracellular | 2.6.1.42, 2.6.1.6, 2.6.1.67 | Mpe_A3552 or MetaCyc_GHBE_3597_MONOMER | -